Pathway: Biosynthesis of secondary metabolites - Mirounga leonina (Southern elephant seal) (part 3 of 3)
KEGG pathway mlx01110
Organism: Mirounga leonina (Southern elephant seal) (Eukaryotes > Animals > Mammals > Carnivora)
Derived from the reference map by orthology, which does not show that the pathway is active here.

## Further reactions
Glutaryl-CoA <=> Crotonoyl-CoA. Glutaryl-CoA + Electron-transferring flavoprotein <=> Crotonoyl-CoA + Reduced electron-transferring flavoprotein + CO2 (R02488, EC 1.3.8.6). Catalysed by glutaryl-CoA dehydrogenase: GCDH (118005045).
L-2-Aminoadipate 6-semialdehyde <=> N6-(L-1,3-Dicarboxypropyl)-L-lysine. N6-(L-1,3-Dicarboxypropyl)-L-lysine + NAD+ + H2O <=> L-Glutamate + L-2-Aminoadipate 6-semialdehyde + NADH + H+ (R02313, EC 1.5.1.9). Catalysed by alpha-aminoadipic semialdehyde synthase: AASS (118021028).
N6-(L-1,3-Dicarboxypropyl)-L-lysine <=> L-Lysine. N6-(L-1,3-Dicarboxypropyl)-L-lysine + NADP+ + H2O <=> L-Lysine + 2-Oxoglutarate + NADPH + H+ (R00716, EC 1.5.1.8). Catalysed by alpha-aminoadipic semialdehyde synthase: AASS.
L-2-Aminoadipate <=> L-2-Aminoadipate 6-semialdehyde. L-2-Aminoadipate 6-semialdehyde + NAD+ + H2O <=> L-2-Aminoadipate + NADH + H+ (R03102, EC 1.2.1.31). Catalysed by aldehyde dehydrogenase family 7 member A1: ALDH7A1.
L-2-Aminoadipate <=> L-2-Aminoadipate 6-semialdehyde. L-2-Aminoadipate 6-semialdehyde + NADP+ + H2O <=> L-2-Aminoadipate + NADPH + H+ (R03103, EC 1.2.1.31). Catalysed by aldehyde dehydrogenase family 7 member A1: ALDH7A1.
Cephalosporin C <=> (7R)-7-(5-Carboxy-5-oxopentanoyl)aminocephalosporinate. Cephalosporin C + H2O + Oxygen <=> (7R)-7-(5-Carboxy-5-oxopentanoyl)aminocephalosporinate + Ammonia + Hydrogen peroxide (R07400, EC 1.4.3.3). Catalysed by D-amino-acid oxidase: DAO (118018696).
S-Adenosyl-L-methionine <=> S-Adenosylmethioninamine. S-Adenosyl-L-methionine + H+ <=> S-Adenosylmethioninamine + CO2 (R00178, EC 4.1.1.50). Catalysed by S-adenosylmethionine decarboxylase: AMD1 (118001603).
L-Arginine <=> Urea + L-Ornithine. L-Arginine + H2O <=> L-Ornithine + Urea (R00551, EC 3.5.3.1). Catalysed by arginase: ARG1 (118000773), ARG2 (118002534).
L-Arginine <=> L-Citrulline. 2 L-Arginine + 4 Oxygen + 3 NADPH + 3 H+ <=> 2 Nitric oxide + 2 L-Citrulline + 3 NADP+ + 4 H2O (R00557, EC 1.14.13.39). Catalysed by nitric-oxide synthase, brain: NOS1 (118018518); nitric-oxide synthase, inducible: NOS2 (118025303); nitric-oxide synthase, endothelial: NOS3 (118026800).
L-Arginine <=> Agmatine. L-Arginine <=> Agmatine + CO2 (R00566, EC 4.1.1.19). Catalysed by arginine decarboxylase: AZIN2 (118019725).
Propanoyl-CoA <=> (S)-Methylmalonyl-CoA. ATP + Propanoyl-CoA + HCO3- <=> ADP + Orthophosphate + (S)-Methylmalonyl-CoA (R01859, EC 6.4.1.3). Catalysed by propionyl-CoA carboxylase alpha subunit: PCCA (118009262); propionyl-CoA carboxylase beta subunit: PCCB (118004117).
Isocitrate <=> 2-Oxoglutarate. Isocitrate + NAD+ <=> 2-Oxoglutarate + CO2 + NADH + H+ (R00709, EC 1.1.1.41). Catalysed by isocitrate dehydrogenase (NAD+): IDH3B (118011317), IDH3G (118014892), IDH3A (118023135).
Isocitrate <=> Oxalosuccinate. Isocitrate + NADP+ <=> Oxalosuccinate + NADPH + H+ (R01899, EC 1.1.1.42). Catalysed by isocitrate dehydrogenase: IDH1 (118012094), IDH2 (118023061).
Oxalosuccinate <=> 2-Oxoglutarate. Oxalosuccinate <=> 2-Oxoglutarate + CO2 (R00268, EC 1.1.1.42). Catalysed by isocitrate dehydrogenase: IDH1, IDH2.
(S)-Malate <=> Fumarate. (S)-Malate <=> Fumarate + H2O (R01082, EC 4.2.1.2). Catalysed by fumarate hydratase, class II: FH (118014543).
D-Glucose 1-phosphate <=> alpha-D-Glucose 6-phosphate (R00959, EC 5.4.2.2). Catalysed by phosphoglucomutase: PGM1 (118019321); phosphoglucomutase / phosphopentomutase: PGM2 (118010625).
alpha-D-Glucose 6-phosphate <=> beta-D-Glucose 6-phosphate (R02739, EC 5.3.1.9). Catalysed by glucose-6-phosphate isomerase: GPI (118022716).
beta-D-Glucose 6-phosphate <=> D-Glucono-1,5-lactone 6-phosphate. beta-D-Glucose 6-phosphate + NADP+ <=> D-Glucono-1,5-lactone 6-phosphate + NADPH + H+ (R02736, EC 1.1.1.363, 1.1.1.49). Catalysed by glucose-6-phosphate 1-dehydrogenase: G6PD (118014463); hexose-6-phosphate dehydrogenase: H6PD (118020035).
D-Glucono-1,5-lactone 6-phosphate <=> 6-Phospho-D-gluconate. D-Glucono-1,5-lactone 6-phosphate + H2O <=> 6-Phospho-D-gluconate (R02035, EC 3.1.1.31). Catalysed by 6-phosphogluconolactonase: PGLS (118005030); hexose-6-phosphate dehydrogenase: H6PD.
6-Phospho-D-gluconate <=> D-Ribulose 5-phosphate. 6-Phospho-D-gluconate + NADP+ <=> D-Ribulose 5-phosphate + CO2 + NADPH + H+ (R01528, EC 1.1.1.44). Catalysed by 6-phosphogluconate dehydrogenase: PGD (118020019).
6-Phospho-D-gluconate <=> D-Ribulose 5-phosphate. 6-Phospho-D-gluconate + NAD+ <=> D-Ribulose 5-phosphate + CO2 + NADH + H+ (R10221, EC 1.1.1.343). Catalysed by 6-phosphogluconate dehydrogenase: PGD.
beta-D-Glucose 6-phosphate <=> D-Glucono-1,5-lactone 6-phosphate. beta-D-Glucose 6-phosphate + NAD+ <=> D-Glucono-1,5-lactone 6-phosphate + NADH + H+ (R10907, EC 1.1.1.363). Catalysed by glucose-6-phosphate 1-dehydrogenase: G6PD.
alpha-D-Glucose 6-phosphate <=> beta-D-Fructose 6-phosphate (R02740, EC 5.3.1.9). Catalysed by glucose-6-phosphate isomerase: GPI.
alpha-D-Glucose 6-phosphate <=> D-Fructose 6-phosphate (R13199, EC 5.3.1.9). Catalysed by glucose-6-phosphate isomerase: GPI.
D-Glucose 1-phosphate <=> D-Glucose 6-phosphate (R08639, EC 5.4.2.2). Catalysed by phosphoglucomutase: PGM1.
D-Glucose 6-phosphate <=> D-Glucose. ATP + D-Glucose <=> ADP + D-Glucose 6-phosphate (R00299, EC 2.7.1.1, 2.7.1.2). Catalysed by hexokinase: HK2 (118007936), HK3 (118017078), 118018146, 118018157, 118018915, 118018931; glucokinase: GCK (118024577).
D-Glucono-1,5-lactone <=> D-Gluconic acid. D-Glucono-1,5-lactone + H2O <=> D-Gluconic acid (R01519, EC 3.1.1.17). Catalysed by gluconolactonase: RGN (118009598), 118015418.
D-Gluconic acid <=> 6-Phospho-D-gluconate. ATP + D-Gluconic acid <=> ADP + 6-Phospho-D-gluconate (R01737, EC 2.7.1.12). Catalysed by gluconokinase: IDNK (118023308).
D-Glucose 6-phosphate <=> D-Glucose. D-Glucose 6-phosphate + H2O <=> D-Glucose + Orthophosphate (R00303, EC 3.1.3.9). Catalysed by glucose-6-phosphatase: G6PC2 (118011813), G6PC1 (118024941), G6PC3 (118024966).
D-Glucose 6-phosphate <=> D-Fructose 6-phosphate (R00771, EC 5.3.1.9). Catalysed by glucose-6-phosphate isomerase: GPI.
D-Glucose 6-phosphate <=> 1D-myo-Inositol 3-phosphate (R07324, EC 5.5.1.4). Catalysed by myo-inositol-1-phosphate synthase: ISYNA1 (118005752).
1D-myo-Inositol 3-phosphate <=> myo-Inositol. 1D-myo-Inositol 3-phosphate + H2O <=> myo-Inositol + Orthophosphate (R01187, EC 3.1.3.25). Catalysed by myo-inositol-1(or 4)-monophosphatase: IMPA1 (118014963), IMPA2 (118016461).
Starch <=> D-Glucose 1-phosphate. Starch + Orthophosphate <=> Amylose + D-Glucose 1-phosphate (R02111, EC 2.4.1.1). Catalysed by glycogen phosphorylase: PYGL (118002384), PYGB (118011161), PYGM (118016008); glycogen debranching enzyme: AGL (118019096).
Starch <=> Maltose + Dextrin. Starch <=> Dextrin + Maltose (R02112, EC 3.2.1.1). Catalysed by alpha-amylase: AMY2B (118019070).
Maltodextrin <=> Maltose. Maltodextrin + H2O <=> Maltose (R11262, EC 3.2.1.1). Catalysed by alpha-amylase: AMY2B.
alpha,alpha-Trehalose <=> D-Glucose. alpha,alpha-Trehalose + H2O <=> 2 D-Glucose (R00010, EC 3.2.1.28). Catalysed by alpha,alpha-trehalase: TREH (118013485).
Succinate <=> Succinyl-CoA. GTP + Succinate + CoA <=> GDP + Orthophosphate + Succinyl-CoA (R00432, EC 6.2.1.4). Catalysed by succinyl-CoA synthetase alpha subunit: SUCLG1 (118007923); succinyl-CoA synthetase beta subunit: SUCLG2 (118005553), SUCLA2 (118009429).
Succinate <=> Succinyl-CoA. ITP + Succinate + CoA <=> IDP + Orthophosphate + Succinyl-CoA (R00727, EC 6.2.1.4). Catalysed by succinyl-CoA synthetase alpha subunit: SUCLG1; succinyl-CoA synthetase beta subunit: SUCLG2, SUCLA2.
Succinate <=> Fumarate. Quinone + Succinate <=> Hydroquinone + Fumarate (R02164, EC 1.3.5.1). Catalysed by succinate dehydrogenase (ubiquinone) flavoprotein subunit: SDHA (118006277); succinate dehydrogenase (ubiquinone) iron-sulfur subunit: SDHB (118019953); succinate dehydrogenase (ubiquinone) cytochrome b560 subunit: 118001049, SDHC (118014021); succinate dehydrogenase (ubiquinone) membrane anchor subunit: SDHD (118013236).
L-Threonine <=> Glycine. L-Threonine <=> Glycine + Acetaldehyde (R00751, EC 4.1.2.48). Catalysed by threonine aldolase: 118024212.
L-Threonine <=> 2-Oxobutanoate. L-Threonine <=> 2-Oxobutanoate + Ammonia (R00996, EC 4.3.1.19). Catalysed by L-serine/L-threonine ammonia-lyase: SDS, SDSL.
Fe-coproporphyrin III <=> Coproporphyrin III. Fe-coproporphyrin III + 2 H+ <=> Coproporphyrin III + Fe2+ (R11329, EC 4.99.1.9). Catalysed by protoporphyrin/coproporphyrin ferrochelatase: FECH.
Aminofructose 6-phosphate <=> Iminoerythrose 4-phosphate. Aminofructose 6-phosphate + D-Ribose 5-phosphate <=> Iminoerythrose 4-phosphate + Sedoheptulose 7-phosphate (R06590, EC 2.2.1.1). Catalysed by transketolase: TKT, TKTL1, TKTL2.
Cadaverine <=> 5-Aminopentanal. Cadaverine + H2O + Oxygen <=> 5-Aminopentanal + Ammonia + Hydrogen peroxide (R06740, EC 1.4.3.21). Catalysed by primary-amine oxidase: 118014690, 118018299, 118024938.
AMP <=> ADP. ADP + H2O <=> AMP + Orthophosphate (R00122, EC 3.6.1.5). Catalysed by apyrase: ENTPD3, ENTPD8, ENTPD1.
AMP <=> ADP. ATP + AMP <=> 2 ADP (R00127, EC 2.7.4.3). Catalysed by adenylate kinase: AK7 (118002479), 118005619, AK8 (118017559), AK1 (118017646), AK5 (118019250), AK4 (118019313), AK2 (118019727); adenylate kinase: 117999191, AK6 (118016878); adenylate/nucleoside-diphosphate kinase: AK9.
AMP <=> IMP. AMP + H2O <=> IMP + Ammonia (R00181, EC 3.5.4.6). Catalysed by AMP deaminase: AMPD1 (118000496), AMPD3 (118004275), AMPD2 (118019028).
IMP <=> 1-(5'-Phosphoribosyl)-5-formamido-4-imidazolecarboxamide. IMP + H2O <=> 1-(5'-Phosphoribosyl)-5-formamido-4-imidazolecarboxamide (R01127, EC 3.5.4.10). Catalysed by phosphoribosylaminoimidazolecarboxamide formyltransferase / IMP cyclohydrolase: ATIC (118012075).
IMP <=> Xanthosine 5'-phosphate. IMP + NAD+ + H2O <=> Xanthosine 5'-phosphate + NADH + H+ (R01130, EC 1.1.1.205). Catalysed by IMP dehydrogenase: IMPDH2 (118005728), IMPDH1 (118021056).
Xanthosine 5'-phosphate <=> Xanthine. Xanthosine 5'-phosphate + Diphosphate <=> Xanthine + 5-Phospho-alpha-D-ribose 1-diphosphate (R02142, EC 2.4.2.8). Catalysed by hypoxanthine phosphoribosyltransferase: 118008141, HPRT1 (118013198), 118017680.
Xanthosine 5'-phosphate <=> Xanthosine. Xanthosine 5'-phosphate + H2O <=> Xanthosine + Orthophosphate (R02719, EC 3.1.3.5). Catalysed by 5'-nucleotidase: NT5M (118000158), NT5C1B (118007497), NT5DC4 (118007865), NT5C1A (118019581), NT5C (118024281), NT5C2 (118025703); 5'-nucleotidase: NT5E (118001233).
Xanthosine <=> Xanthine. Xanthosine + Orthophosphate <=> Xanthine + alpha-D-Ribose 1-phosphate (R02297, EC 2.4.2.1). Catalysed by purine-nucleoside phosphorylase: PNP (118002969).
AMP <=> ADP. Nucleoside triphosphate + AMP <=> NDP + ADP (R00333, EC 2.7.4.10). Catalysed by nucleoside-triphosphate--adenylate kinase: AK3 (118026347).
L-Asparagine <=> L-Aspartate. L-Asparagine + H2O <=> L-Aspartate + Ammonia (R00485, EC 3.5.1.1). Catalysed by L-asparaginase / beta-aspartyl-peptidase: ASRGL1 (118015933).
Sulfate <=> Adenylyl sulfate. ATP + Sulfate <=> Diphosphate + Adenylyl sulfate (R00529, EC 2.7.7.4). Catalysed by 3'-phosphoadenosine 5'-phosphosulfate synthase: PAPSS2 (118012966), PAPSS1 (118027075).
L-Asparagine <=> L-Aspartate. ATP + L-Aspartate + L-Glutamine + H2O <=> AMP + Diphosphate + L-Asparagine + L-Glutamate (R00578, EC 6.3.5.4). Catalysed by asparagine synthase (glutamine-hydrolysing): ASNS (118020795).
N-Acetylornithine <=> L-Ornithine. N-Acetylornithine + H2O <=> Acetate + L-Ornithine (R00669, EC 3.5.1.14). Catalysed by aminoacylase: 118006024.
(S)-Lactate <=> Pyruvate. (S)-Lactate + NAD+ <=> Pyruvate + NADH + H+ (R00703, EC 1.1.1.27). Catalysed by L-lactate dehydrogenase: 118001868, 118001986, 118004246, 118007607, LDHA (118015669), 118015671, 118020711, 118022267, 118024752, LDHB (118025586).
Ethanol <=> Acetaldehyde. Ethanol + NADP+ <=> Acetaldehyde + NADPH + H+ (R00746, EC 1.1.1.2). Catalysed by alcohol dehydrogenase (NADP+): AKR1A1 (118019480).
Ethanol <=> Acetaldehyde. Ethanol + NAD+ <=> Acetaldehyde + NADH + H+ (R00754, EC 1.1.1.1). Catalysed by S-(hydroxymethyl)glutathione dehydrogenase / alcohol dehydrogenase: ADH5 (118010308); alcohol dehydrogenase 1/7: 118010307; alcohol dehydrogenase 6: 118010824.
5-Phosphoribosylamine <=> 5-Phospho-alpha-D-ribose 1-diphosphate. 5-Phosphoribosylamine + Diphosphate + L-Glutamate <=> L-Glutamine + 5-Phospho-alpha-D-ribose 1-diphosphate + H2O (R01072, EC 2.4.2.14). Catalysed by amidophosphoribosyltransferase: PPAT (118010505).
L-Leucine <=> 4-Methyl-2-oxopentanoate. L-Leucine + 2-Oxoglutarate <=> 4-Methyl-2-oxopentanoate + L-Glutamate (R01090, EC 2.6.1.42). Catalysed by branched-chain amino acid aminotransferase: BCAT2, BCAT1.
Butanoyl-CoA <=> Crotonoyl-CoA. Butanoyl-CoA + FAD <=> FADH2 + Crotonoyl-CoA (R01175, EC 1.3.3.6, 1.3.8.1, 1.3.8.7). Catalysed by acyl-CoA oxidase: ACOX3, ACOX1; butyryl-CoA dehydrogenase: ACADS (118018557); acyl-CoA dehydrogenase: ACADM (118019258); short-chain 2-methylacyl-CoA dehydrogenase: ACADSB (118027358).
alpha-D-Glucose <=> beta-D-Glucose (R01602, EC 5.1.3.3). Catalysed by aldose 1-epimerase: GALM (118007789).
beta-D-Glucose <=> beta-D-Glucose 6-phosphate. ATP + beta-D-Glucose <=> ADP + beta-D-Glucose 6-phosphate (R01600, EC 2.7.1.1, 2.7.1.2). Catalysed by hexokinase: HK2, HK3, 118018146, 118018157, 118018915, 118018931; glucokinase: GCK.
beta-D-Glucose <=> beta-D-Glucose 6-phosphate. beta-D-Glucose + ADP <=> beta-D-Glucose 6-phosphate + AMP (R09086, EC 2.7.1.147). Catalysed by ADP-dependent glucokinase: ADPGK (118003689).
alpha-D-Glucose <=> alpha-D-Glucose 6-phosphate. ATP + alpha-D-Glucose <=> ADP + alpha-D-Glucose 6-phosphate (R01786, EC 2.7.1.1, 2.7.1.2). Catalysed by hexokinase: HK2, HK3, 118018146, 118018157, 118018915, 118018931; glucokinase: GCK.
(S)-3-Hydroxybutanoyl-CoA <=> Acetoacetyl-CoA. (S)-3-Hydroxybutanoyl-CoA + NAD+ <=> Acetoacetyl-CoA + NADH + H+ (R01975, EC 1.1.1.35). Catalysed by 3-hydroxyacyl-CoA dehydrogenase: HADH (118027078); enoyl-CoA hydratase / 3-hydroxyacyl-CoA dehydrogenase / 3,2-trans-enoyl-CoA isomerase: EHHADH (118006911).
2-Hexaprenyl-3-methyl-5-hydroxy-6-methoxy-1,4-benzoquinone <=> Ubiquinone-6. 2-Hexaprenyl-3-methyl-5-hydroxy-6-methoxy-1,4-benzoquinone + S-Adenosyl-L-methionine <=> Ubiquinone-6 + S-Adenosyl-L-homocysteine (R02175, EC 2.1.1.64). Catalysed by polyprenyldihydroxybenzoate methyltransferase / 3-demethylubiquinol 3-O-methyltransferase: COQ3.
Bilirubin <=> Bilirubin beta-diglucuronide. 2 UDP-glucuronate + Bilirubin <=> 2 UDP + Bilirubin beta-diglucuronide (R02389, EC 2.4.1.17). Catalysed by glucuronosyltransferase: 118010479, 118010480, 118011719.
Bilirubin beta-diglucuronide <=> D-Urobilinogen. Bilirubin beta-diglucuronide + 2 H2O + 3 Reduced acceptor <=> D-Urobilinogen + 2 D-Glucuronate + 3 Acceptor (R04979, EC 3.2.1.31). Catalysed by beta-glucuronidase: GUSB (117999537).
Bilirubin <=> Biliverdin. Bilirubin + NAD+ <=> Biliverdin + NADH + H+ (R02391, EC 1.3.1.24). Catalysed by biliverdin reductase: BLVRA (118024538); biliverdin reductase / flavin reductase: BLVRB (118022653).
Bilirubin <=> Biliverdin. Bilirubin + NADP+ <=> Biliverdin + NADPH + H+ (R02393, EC 1.3.1.24). Catalysed by biliverdin reductase: BLVRA; biliverdin reductase / flavin reductase: BLVRB.
Prunasin <=> Mandelonitrile. Prunasin + H2O <=> Mandelonitrile + D-Glucose (R02558, EC 3.2.1.21). Catalysed by beta-glucosidase: 118010165.
Long-chain acyl-CoA <=> Long-chain fatty acid. Long-chain acyl-CoA + H2O <=> Long-chain fatty acid + CoA (R09450, EC 3.1.2.2). Catalysed by acyl-coenzyme A thioesterase THEM4: THEM4 (118000360); acyl-coenzyme A thioesterase 7: ACOT7 (118020066); acyl-coenzyme A thioesterase THEM5: THEM5 (118000362).
Long-chain acyl-CoA <=> Long-chain alcohol. Long-chain acyl-CoA + 2 NADPH + 2 H+ <=> Long-chain alcohol + 2 NADP+ + CoA (R10104, EC 1.2.1.84). Catalysed by alcohol-forming fatty acyl-CoA reductase: FAR1 (118004234), FAR2 (118025540).
Prunasin <=> Amygdalin. Prunasin + D-Glucose <=> Amygdalin + H2O (R02985, EC 3.2.1.21). Catalysed by beta-glucosidase: 118010165.
(S)-3-Hydroxybutanoyl-CoA <=> Crotonoyl-CoA. (S)-3-Hydroxybutanoyl-CoA <=> Crotonoyl-CoA + H2O (R03026, EC 4.2.1.17). Catalysed by enoyl-CoA hydratase: ECHS1 (117998069); enoyl-CoA hydratase / 3-hydroxyacyl-CoA dehydrogenase / 3,2-trans-enoyl-CoA isomerase: EHHADH; enoyl-CoA hydratase / long-chain 3-hydroxyacyl-CoA dehydrogenase: HADHA (118007670).
(S)-2-Methylbutanoyl-CoA <=> 2-Methylbut-2-enoyl-CoA. (S)-2-Methylbutanoyl-CoA + Acceptor <=> 2-Methylbut-2-enoyl-CoA + Reduced acceptor (R03172, EC 1.3.8.1, 1.3.8.5, 1.3.8.7). Catalysed by butyryl-CoA dehydrogenase: ACADS; acyl-CoA dehydrogenase: ACADM; short-chain 2-methylacyl-CoA dehydrogenase: ACADSB.
Links (S)-2-Methylbutanoyl-CoA and CoA. (S)-2-Methylbutanoyl-CoA + Enzyme N6-(dihydrolipoyl)lysine <=> CoA + [Dihydrolipoyllysine-residue (2-methylpropanoyl)transferase] S-(2-methylbutanoyl)dihydrolipoyllysine (R03174, EC 2.3.1.168). Catalysed by 2-oxoisovalerate dehydrogenase E2 component (dihydrolipoyl transacylase): DBT (118019088).
Lathosterol <=> 5alpha-Cholest-8-en-3beta-ol (R03353, EC 5.3.3.5). Catalysed by cholestenol Delta-isomerase: EBP.
Calcidiol <=> Vitamin D3. Calcidiol + [Oxidized NADPH---hemoprotein reductase] + H2O <=> Vitamin D3 + [Reduced NADPH---hemoprotein reductase] + Oxygen (R03611, EC 1.14.14.24). Catalysed by vitamin D 25-hydroxylase: 118004151.
5-Phosphoribosylamine <=> 5'-Phosphoribosylglycinamide. ATP + 5-Phosphoribosylamine + Glycine <=> ADP + Orthophosphate + 5'-Phosphoribosylglycinamide (R04144, EC 6.3.4.13). Catalysed by phosphoribosylamine--glycine ligase / phosphoribosylglycinamide formyltransferase / phosphoribosylformylglycinamidine cyclo-ligase: GART (118018835).
5'-Phosphoribosylglycinamide <=> 5'-Phosphoribosyl-N-formylglycinamide. 10-Formyltetrahydrofolate + 5'-Phosphoribosylglycinamide <=> Tetrahydrofolate + 5'-Phosphoribosyl-N-formylglycinamide (R04325, EC 2.1.2.2). Catalysed by phosphoribosylamine--glycine ligase / phosphoribosylglycinamide formyltransferase / phosphoribosylformylglycinamidine cyclo-ligase: GART.
5'-Phosphoribosyl-N-formylglycinamide <=> 2-(Formamido)-N1-(5'-phosphoribosyl)acetamidine. ATP + 5'-Phosphoribosyl-N-formylglycinamide + L-Glutamine + H2O <=> ADP + Orthophosphate + 2-(Formamido)-N1-(5'-phosphoribosyl)acetamidine + L-Glutamate (R04463, EC 6.3.5.3). Catalysed by phosphoribosylformylglycinamidine synthase: PFAS (118000053).
2-(Formamido)-N1-(5'-phosphoribosyl)acetamidine <=> Aminoimidazole ribotide. ATP + 2-(Formamido)-N1-(5'-phosphoribosyl)acetamidine <=> ADP + Orthophosphate + Aminoimidazole ribotide (R04208, EC 6.3.3.1). Catalysed by phosphoribosylamine--glycine ligase / phosphoribosylglycinamide formyltransferase / phosphoribosylformylglycinamidine cyclo-ligase: GART.
1-(5-Phospho-D-ribosyl)-5-amino-4-imidazolecarboxylate <=> Aminoimidazole ribotide. 1-(5-Phospho-D-ribosyl)-5-amino-4-imidazolecarboxylate <=> Aminoimidazole ribotide + CO2 (R04209, EC 4.1.1.21). Catalysed by phosphoribosylaminoimidazole carboxylase / phosphoribosylaminoimidazole-succinocarboxamide synthase: PAICS (118010506).
1-(5-Phospho-D-ribosyl)-5-amino-4-imidazolecarboxylate <=> 1-(5'-Phosphoribosyl)-5-amino-4-(N-succinocarboxamide)-imidazole. ATP + 1-(5-Phospho-D-ribosyl)-5-amino-4-imidazolecarboxylate + L-Aspartate <=> ADP + Orthophosphate + 1-(5'-Phosphoribosyl)-5-amino-4-(N-succinocarboxamide)-imidazole (R04591, EC 6.3.2.6). Catalysed by phosphoribosylaminoimidazole carboxylase / phosphoribosylaminoimidazole-succinocarboxamide synthase: PAICS.
1-(5'-Phosphoribosyl)-5-amino-4-(N-succinocarboxamide)-imidazole <=> 1-(5'-Phosphoribosyl)-5-amino-4-imidazolecarboxamide. 1-(5'-Phosphoribosyl)-5-amino-4-(N-succinocarboxamide)-imidazole <=> Fumarate + 1-(5'-Phosphoribosyl)-5-amino-4-imidazolecarboxamide (R04559, EC 4.3.2.2). Catalysed by adenylosuccinate lyase: ADSL (117998650).
1-(5'-Phosphoribosyl)-5-amino-4-imidazolecarboxamide <=> 1-(5'-Phosphoribosyl)-5-formamido-4-imidazolecarboxamide. 10-Formyltetrahydrofolate + 1-(5'-Phosphoribosyl)-5-amino-4-imidazolecarboxamide <=> Tetrahydrofolate + 1-(5'-Phosphoribosyl)-5-formamido-4-imidazolecarboxamide (R04560, EC 2.1.2.3). Catalysed by phosphoribosylaminoimidazolecarboxamide formyltransferase / IMP cyclohydrolase: ATIC.
(2S,3S)-3-Hydroxy-2-methylbutanoyl-CoA <=> 2-Methylacetoacetyl-CoA. (2S,3S)-3-Hydroxy-2-methylbutanoyl-CoA + NAD+ <=> 2-Methylacetoacetyl-CoA + NADH + H+ (R04203, EC 1.1.1.178, 1.1.1.35). Catalysed by 3-hydroxyacyl-CoA dehydrogenase: HADH; enoyl-CoA hydratase / 3-hydroxyacyl-CoA dehydrogenase / 3,2-trans-enoyl-CoA isomerase: EHHADH; 3-hydroxyacyl-CoA dehydrogenase / 3-hydroxy-2-methylbutyryl-CoA dehydrogenase: HSD17B10 (117998525).
(2S,3S)-3-Hydroxy-2-methylbutanoyl-CoA <=> 2-Methylbut-2-enoyl-CoA. (2S,3S)-3-Hydroxy-2-methylbutanoyl-CoA <=> 2-Methylbut-2-enoyl-CoA + H2O (R04204, EC 4.2.1.17). Catalysed by enoyl-CoA hydratase: ECHS1; enoyl-CoA hydratase / 3-hydroxyacyl-CoA dehydrogenase / 3,2-trans-enoyl-CoA isomerase: EHHADH; enoyl-CoA hydratase / long-chain 3-hydroxyacyl-CoA dehydrogenase: HADHA.
Lathosterol <=> 7-Dehydrocholesterol. Lathosterol + 2 Ferrocytochrome b5 + Oxygen + 2 H+ <=> 7-Dehydrocholesterol + 2 Ferricytochrome b5 + 2 H2O (R07215, EC 1.14.19.20). Catalysed by Delta7-sterol 5-desaturase: SC5D.
1,7-Dimethylxanthine <=> Caffeine. Caffeine + NADPH + Oxygen + H+ <=> 1,7-Dimethylxanthine + NADP+ + Formaldehyde + H2O (R07939, EC 1.14.14.1). Catalysed by cytochrome P450 family 1 subfamily A2: 118002935.
1,7-Dimethylxanthine <=> 5-Acetylamino-6-formylamino-3-methyluracil (R07940, EC 2.3.1.5). Catalysed by arylamine N-acetyltransferase: 118009895.
1,7-Dimethylxanthine <=> 1,7-Dimethyluric acid. 1,7-Dimethylxanthine + Oxygen + H2O <=> 1,7-Dimethyluric acid + Hydrogen peroxide (R07977, EC 1.17.3.2). Catalysed by xanthine dehydrogenase/oxidase: XDH (118007742).
alpha-D-Glucose <=> alpha-D-Glucose 6-phosphate. alpha-D-Glucose + ADP <=> alpha-D-Glucose 6-phosphate + AMP (R09085, EC 2.7.1.147). Catalysed by ADP-dependent glucokinase: ADPGK.
Very-long-chain (3R)-3-hydroxyacyl-CoA <=> Very-long-chain 3-oxoacyl-CoA. Very-long-chain (3R)-3-hydroxyacyl-CoA + NADP+ <=> Very-long-chain 3-oxoacyl-CoA + NADPH + H+ (R10826, EC 1.1.1.330). Catalysed by 17beta-estradiol 17-dehydrogenase / very-long-chain 3-oxoacyl-CoA reductase: HSD17B12 (118015780).
Very-long-chain (3R)-3-hydroxyacyl-CoA <=> Very-long-chain trans-2,3-dehydroacyl-CoA. Very-long-chain (3R)-3-hydroxyacyl-CoA <=> Very-long-chain trans-2,3-dehydroacyl-CoA + H2O (R10827, EC 4.2.1.134). Catalysed by very-long-chain (3R)-3-hydroxyacyl-CoA dehydratase: HACD4 (117999021), HACD3 (118003594), HACD2 (118007015), HACD1 (118021528).
Very-long-chain trans-2,3-dehydroacyl-CoA <=> Very-long-chain acyl-CoA. Very-long-chain acyl-CoA + NADP+ <=> Very-long-chain trans-2,3-dehydroacyl-CoA + NADPH + H+ (R10828, EC 1.3.1.93). Catalysed by very-long-chain enoyl-CoA reductase: TECR (118005922).
UDP-glucose <=> D-Glucose 1-phosphate. UDP-glucose + H2O <=> UMP + D-Glucose 1-phosphate (R00287, EC 3.6.1.9). Catalysed by ectonucleotide pyrophosphatase/phosphodiesterase family member 1/3: ENPP1 (118000776), ENPP3 (118001368).
UDP-glucose <=> D-Glucose 1-phosphate. UTP + D-Glucose 1-phosphate <=> Diphosphate + UDP-glucose (R00289, EC 2.7.7.9). Catalysed by UTP--glucose-1-phosphate uridylyltransferase: UGP2 (118008063).
UDP-glucose <=> Amylose. UDP-glucose + Amylose <=> UDP + Amylose (R00292, EC 2.4.1.11). Catalysed by glycogen synthase: GYS1 (117998248), GYS2 (118025587); glycogenin: GYG1 (118004943), GYG2 (118026680).
D-Fructose <=> D-Fructose 6-phosphate. ATP + D-Fructose <=> ADP + D-Fructose 6-phosphate (R00760, EC 2.7.1.1). Catalysed by hexokinase: HK2, HK3, 118018146, 118018157, 118018915, 118018931.
Sucrose <=> D-Fructose. Sucrose + H2O <=> D-Fructose + D-Glucose (R00801, EC 3.2.1.10, 3.2.1.20, 3.2.1.48). Catalysed by sucrase-isomaltase: SI (117999506); maltase-glucoamylase: MGAM2 (118020576), MGAM (118021172); lysosomal alpha-glucosidase: GAA (118024195); neutral alpha-glucosidase C: GANC (118003457).
(S)-3-Methyl-2-oxopentanoic acid + Enzyme N6-(lipoyl)lysine <=> [Dihydrolipoyllysine-residue (2-methylpropanoyl)transferase] S-(2-methylbutanoyl)dihydrolipoyllysine + CO2 (R04225, EC 1.2.4.4). Catalysed by 2-oxoisovalerate dehydrogenase E1 component subunit alpha: BCKDHA (118022626); 2-oxoisovalerate dehydrogenase E1 component subunit beta: BCKDHB (118001420).
Episterol + 2 Ferrocytochrome b5 + Oxygen + 2 H+ <=> 5,7,24(28)-Ergostatrienol + 2 Ferricytochrome b5 + 2 H2O (R07505). Catalysed by Delta7-sterol 5-desaturase: SC5D.
Enzyme N6-(dihydrolipoyl)lysine + NAD+ <=> Enzyme N6-(lipoyl)lysine + NADH + H+ (R07618, EC 1.8.1.4). Catalysed by dihydrolipoyl dehydrogenase: DLD.

## Other genes on the map
PDHX (118015757): dihydrolipoamide dehydrogenase-binding protein of pyruvate dehydrogenase complex [K13997]
BPNT2 (118014840): Golgi-resident adenosine 3',5'-bisphosphate 3'-phosphatase [K15759; EC 3.1.3.7]

## Modules complete in this genome
C10-C20 isoprenoid biosynthesis, non-plant eukaryotes (M00367)
C5 isoprenoid biosynthesis, mevalonate pathway (M00095)
Heme biosynthesis, animals and fungi, glycine => heme (M00868)
